HB (cumbof/muODE): ppGpp biosynthesis
Organism: an organism or community that the file does not name
3 reactions and 1 gene.

reaction | equation | compartment | EC | gene rule | PMID
rxn00303_c0: ATP:GTP 3'-diphosphotransferase | ATP + GTP => 2 H+ + AMP + Guanosine 5'-triphosphate,3'-diphosphate | cytosol | 2.7.6.5 | DS996841_1_49 | -
rxn08598_c0: GDP diphosphokinase | ATP + GDP => 2 H+ + AMP + Guanosine 3',5'-bis(diphosphate) | cytosol | 2.7.6.5 | DS996841_1_49 | -
rxn00242_c0: guanosine-3',5'-bis(diphosphate) 3'-diphosphohydrolase | H2O + Guanosine 3',5'-bis(diphosphate) => PPi + GDP | cytosol | 3.1.7.2 | DS996841_1_49 | -